# Cardiolipin Biosynthesis CL(14:0/16:0/16:1(11Z)/20:1(11Z)) (SMP0008122, PW008980)

Organism: Saccharomyces cerevisiae
Category: Metabolic

## Description
The biosynthesis of cardiolipin (CL) begins in the endoplasmic reticulum. Glycerone phosphate interacts with an NADPH resulting in the release of NADP and glycerol 3-phosphate. Glycerol 3-phosphate reacts with glycerol-3-phosphate O-acyltransferase resulting in the release of 1-acyl-sn-glycerol 3-phosphate (lysophosphatidic acid or LysoPA). The resulting compound reacts with an acyl-CoA via lysophosphatidate acyltransferase, resulting in the release of a phosphatidic acid (PA or 1,2-diacyl-sn-glycerol 3-phosphate). Phosphatidic acid is transported to the mitochondrial outer membrane. Once in, it gets transported into the mitochondrial inner membrane. The phosphatidic acid reacts with cytidine triphosphate through a phosphatidate cytidyltransferase resulting in the release of a CDP-diacylglycerol (CDP-DG). The resulting compound reacts with a glycerol 3-phosphate through a CDP-diacylglycerol-glycerol-3-phosphate 3-phosphatidyltransferase resulting in the release of cytidine monophosphate and phosphatidylglycerophosphate (PGP). PGP reacts with phosphatidylglycerophosphatase GEP4 resulting in the release of phosphatidylglycerol (PG). PG reacts with a CDP-DG through a cardiolipin synthase resulting in the release of CL and cytidine monophosphate. Cardiolipin remodelling begins with the removal of an acyl chain to form 1-monolysocardiolipin (1-MLCL) via the lipase Cld1p. This is followed by the enzyme Taz1p transferring an acyl chain from a phospholipid (e.g. phosphatidylcholine) to reform cardiolipin.

## Reactions
1. Hydrogen Ion + Glycerone phosphate + NADPH => NADP + Glycerol 3-phosphate
2. (2E)-Hexadecenoyl-CoA + Glycerol 3-phosphate => Coenzyme A + 1-palmitoylglycerol 3-phosphate; enzyme: Glycerol-3-phosphate O-acyltransferase (GPT2, SCT1)
3. Palmityl-CoA + 1-palmitoylglycerol 3-phosphate => Coenzyme A + PA(14:0/16:0); enzyme: oleoyl-CoA: lysophosphatidate acyltransferase (LOA1, ALE1, TGL4, SLC1, TGL5)
4. Transport: PA(14:0/16:0) [Mitochondrial Outer Membrane] => PA(14:0/16:0) [Inner Membrane]; transporter: Ups1/Mdm35p heterodimer (UPS1, MDM35)
5. Transport: PA(14:0/16:0) [Endoplasmic Reticulum] => PA(14:0/16:0) [Mitochondrial Outer Membrane]; transporter: ERMES COMPLEX (MMM1, MDM12, MDM10, MDM34)
6. Cytidine triphosphate + Hydrogen Ion + PA(14:0/16:0) => CDP-DG(14:0/16:0) + Pyrophosphate; enzyme: Phosphatidate cytidylyltransferase (CDS1, TAM41); EC 2.7.7.41
7. CDP-DG(14:0/16:0) + Glycerol 3-phosphate => PGP(14:0/16:0) + Cytidine monophosphate + Hydrogen Ion; enzyme: CDP-diacylglycerol--glycerol-3-phosphate 3-phosphatidyltransferase (PGS1); EC 2.7.8.5
8. PGP(14:0/16:0) + Water => PG(14:0/16:0) + Phosphate; enzyme: Phosphatidylglycerophosphatase GEP4, mitochondrial (GEP4); EC 3.1.3.27
9. CDP-DG(16:1(11Z)/20:1(11Z)) + PG(14:0/16:0) => Cytidine monophosphate + CL(14:0/16:0/16:1(11Z)/20:1(11Z)) + Hydrogen Ion; enzyme: Cardiolipin synthase (CMP-forming) (CRD1); EC 2.7.8.41
10. CL(14:0/16:0/16:1(11Z)/20:1(11Z)) => CL(14:0/16:0/16:1(11Z)/20:1(11Z)) (the change is not specified)
11. CL(14:0/16:0/16:1(11Z)/20:1(11Z)) => 1-MLCL(0:0/16:0/16:0/16:0); enzyme: lipase Cldp1 (CENPK1137D_3078)
12. 1-MLCL(0:0/16:0/16:0/16:0) => 2-MLCL(16:0/16:0/16:0/0:0)
13. 2-MLCL(16:0/16:0/16:0/0:0) => 2-MLCL(16:0/16:0/16:0/0:0) (the change is not specified)
14. 2-MLCL(16:0/16:0/16:0/0:0) => CL(14:0/16:0/16:1(11Z)/20:1(11Z)); enzyme: transacylase Taz1p (CENPK1137D_1833)

## Proteins
Glycerol-3-phosphate O-acyltransferase 2 (GPT2, P36148); Glycerol-3-phosphate O-acyltransferase 1 (SCT1, P32784); acyl-CoA:lyso-phospholipid acyltransferase (ALE1, Q08548); Probable 1-acyl-sn-glycerol-3-phosphate acyltransferase (SLC1, P33333); Lipase 4 (TGL4, P36165); Lysophosphatidic acid:oleoyl-CoA acyltransferase 1 (LOA1, Q06508); Lipase 5 (TGL5, Q12043); CDP-diacylglycerol--glycerol-3-phosphate 3-phosphatidyltransferase (PGS1, P25578); Phosphatidate cytidylyltransferase, mitochondrial (TAM41, P53230); Phosphatidylglycerophosphatase GEP4, mitochondrial (GEP4, P38812); Protein UPS1, mitochondrial (UPS1, Q05776); Mitochondrial distribution and morphology protein 34 (MDM34, P53083); Phosphatidate cytidylyltransferase (CDS1, P38221); Mitochondrial distribution and morphology protein 35 (MDM35, O60200); Maintenance of mitochondrial morphology protein 1 (MMM1, P41800); Mitochondrial distribution and morphology protein 10 (MDM10, P18409); Mitochondrial distribution and morphology protein 12 (MDM12, Q92328); Cardiolipin synthase (CMP-forming) (CRD1, Q07560); lipase Cldp1 (CENPK1137D_3078, N1P9W4); transacylase Taz1p (CENPK1137D_1833, N1NWI7)

## Metabolites
(2E)-Hexadecenoyl-CoA; 1-MLCL(0:0/16:0/16:0/16:0); 1-palmitoylglycerol 3-phosphate; 2-MLCL(16:0/16:0/16:0/0:0); CDP-DG(14:0/16:0); CDP-DG(16:1(11Z)/20:1(11Z)); CL(14:0/16:0/16:1(11Z)/20:1(11Z)); Coenzyme A; Cytidine monophosphate; Cytidine triphosphate; Glycerol 3-phosphate; Glycerone phosphate; Hydrogen Ion; NADP; NADPH; PA(14:0/16:0); PG(14:0/16:0); PGP(14:0/16:0); Palmityl-CoA; Phosphate; Pyrophosphate; Water